Reactions with no subsystem in an organism or community that the file does not name (part 1 of 2)
Subsystem of m.smithii (franciscozorrilla/Chalmers-iGEM2018), a genome-scale metabolic model of an organism or community that the file does not name. It holds 382 reactions.

- FMN + H2O => Phosphate + Riboflavin in the c_msi. acid phosphatase FMN, no gene assigned.
- H+ + NADPH + Riboflavin <=> Reduced riboflavin + NADP+ in the c_msi. reduced riboflavin NADP oxidoreductase, no gene assigned.
- ATP + CoA + Propionate (n-C3:0) => AMP + Propanoyl-CoA + Diphosphate in the c_msi. acetyl CoA synthase propionate, no gene assigned.
- 2-Oxobutanoate + CoA + 2 ferredoxin (oxidized) 2[4Fe-4S] <=> CO2 + 2 ferredoxin (reduced) 2[4Fe-4S] + H+ + Propanoyl-CoA in the c_msi. pyruvate_synthase, no gene assigned.
- CO2 + 2 ferredoxin (reduced) 2[4Fe-4S] + H+ + methanofuran_b <=> 2 ferredoxin (oxidized) 2[4Fe-4S] + formylmethanofuran_b + H2O in the c_msi. formylmethanofuran dehydrogenase b, no gene assigned.
- CO2 + 2 ferredoxin (reduced) 2[4Fe-4S] + H+ + S-2-(indol-3-yl)acetyl-CoA <=> CoA + 2 ferredoxin (oxidized) 2[4Fe-4S] + Indolepyruvate in the c_msi. indolepyruvate ferredoxin oxidoreductase, no gene assigned.
- CO2 + 2 ferredoxin (reduced) 2[4Fe-4S] + H+ + Phenylacetyl-CoA <=> CoA + 2 ferredoxin (oxidized) 2[4Fe-4S] + Phenylpyruvate in the c_msi. indolepyruvate ferredoxin oxidoreductase phenylpyvurate, no gene assigned.
- 3-(4-Hydroxyphenyl)pyruvate + CoA + 2 ferredoxin (oxidized) 2[4Fe-4S] <=> CO2 + 2 ferredoxin (reduced) 2[4Fe-4S] + H+ + 4-Hydroxyphenylacetyl-CoA in the c_msi. indolepyruvate ferredoxin oxidoreductase hydroxyphenylpyvurate, no gene assigned.
- 3-Methyl-2-oxobutanoate + CoA + 2 ferredoxin (oxidized) 2[4Fe-4S] <=> CO2 + 2 ferredoxin (reduced) 2[4Fe-4S] + H+ + Isobutyryl-CoA in the c_msi. 2 oxoisovalerate ferredoxin reductase, no gene assigned.
- 2-Oxoglutarate + L-Phenylalanine <=> L-Glutamate + Phenylpyruvate in the c_msi. phenylalanine_transaminase, no gene assigned.
- N2-Acetyl-L-ornithine + 2-Oxoglutarate <=> N-Acetyl-L-glutamate 5-semialdehyde + L-Glutamate in the c_msi. acetylornithine_transaminase, no gene assigned.
- N-Acetyl-L-glutamyl 5-phosphate + H+ + NADPH <=> N-Acetyl-L-glutamate 5-semialdehyde + NADP+ + Phosphate in the c_msi. N acetyl g glutamyl phosphate reductase, no gene assigned.
- ATP + Dihydropteroate + L-Glutamate => ADP + 7,8-Dihydrofolate + H+ + Phosphate in the c_msi. dihydrofolate_synthase, no gene assigned.
- coenzyme ferredoxin 420-0 + L-Glutamate + GTP => coenzyme ferredoxin 420-1 + GDP + H+ + Phosphate in the c_msi. gamma F420 0 gamma L glutamate ligase, no gene assigned.
- coenzyme ferredoxin 420-1 + L-Glutamate + GTP => coenzyme ferredoxin 420-2 (oxidized) + GDP + H+ + Phosphate in the c_msi. gamma F420 1 gamma L glutamate ligase, no gene assigned.
- ATP + coenzyme ferredoxin 420-2 (oxidized) => coenzyme F390 (adenosine) + Diphosphate in the c_msi. coenzyme F390 synthetase ATP, no gene assigned.
- coenzyme ferredoxin 420-2 (oxidized) + GTP => coenzyme F390 (guanosine) + Diphosphate in the c_msi. coenzyme F390 synthetase GTP, no gene assigned.
- coenzyme ferredoxin 420-2 (reduced) + Orotate <=> (S)-Dihydroorotate + coenzyme ferredoxin 420-2 (oxidized) in the c_msi. dihydroorotic acid dehydrogenase f420, no gene assigned.
- (S)-Dihydroorotate + H2O <=> N-Carbamoyl-L-aspartate + H+ in the c_msi. dihydroorotase, no gene assigned.
- 2 coenzyme ferredoxin 420-2 (oxidized) + 2 H2O <=> 2 coenzyme ferredoxin 420-2 (reduced) + O2 in the c_msi. F420H2_oxidase, no gene assigned.
- coenzyme ferredoxin 420-2 (reduced) + 1.8 H+ + methanophenazine (oxidized) => coenzyme ferredoxin 420-2 (oxidized) + 1.8 H + methanophenazine (reduced) in the c_msi. F420_Deydrogenase, no gene assigned.
- coenzyme ferredoxin 420-2 (oxidized) + H+ + N5,N10-methylene-5,6,7,8-tetrahydromethanopterin <=> coenzyme ferredoxin 420-2 (reduced) + methenyl-tetrahydrosarcinapterin in the c_msi. coenzyme F420 dependent N 5 N 10 methenyltetrahydrosarcinapterin dehydrogenase, no gene assigned.
- coenzyme ferredoxin 420-2 (reduced) + N5,N10-methylene-5,6,7,8-tetrahydromethanopterin <=> coenzyme ferredoxin 420-2 (oxidized) + N5-methyl-tetrahydrosarcinapterin in the c_msi. coenzyme F420 dependent N 5 N 10 methenyltetrahydrosarcinapterin reductase, no gene assigned.
- coenzyme ferredoxin 420-2 (oxidized) + H+ + NADPH <=> coenzyme ferredoxin 420-2 (reduced) + NADP+ in the c_msi. F420 dependent NADP reductase, no gene assigned.
- 2-Oxoglutarate + coenzyme ferredoxin 420-2 (reduced) + L-Glutamine => coenzyme ferredoxin 420-2 (oxidized) + 2 L-Glutamate in the c_msi. glutamate synthase F420, no gene assigned.
- coenzyme ferredoxin 420-2 (oxidized) + H2 => coenzyme ferredoxin 420-2 (reduced) in the c_msi. F420 Reducing Hydrogenase, no gene assigned.
- coenzyme ferredoxin 420-2 (oxidized) + D-Glucose 6-phosphate => 6-phospho-D-glucono-1,5-lactone + coenzyme ferredoxin 420-2 (reduced) in the c_msi. glucose 6 phosphate dehydrogenase F420 Dependent, no gene assigned.
- coenzyme ferredoxin 420-2 (oxidized) + L-Glutamate + GTP => coenzyme ferredoxin 420-3 + GDP + H+ + Phosphate in the c_msi. gamma F420 2 gamma L glutamate ligase, no gene assigned.
- coenzyme ferredoxin 420-3 + L-Glutamate + GTP => coenzyme ferredoxin 420-4 + GDP + H+ + Phosphate in the c_msi. gamma F420 3 gamma L glutamate ligase, no gene assigned.
- coenzyme ferredoxin 420-4 + L-Glutamate + GTP => coenzyme ferredoxin 420-5 + GDP + H+ + Phosphate in the c_msi. gamma F420 4 gamma L glutamate ligase, no gene assigned.
- coenzyme ferredoxin 420-5 + L-Glutamate + GTP => coenzyme ferredoxin 420-6 + GDP + H+ + Phosphate in the c_msi. gamma F420 5 gamma L glutamate ligase, no gene assigned.
- coenzyme ferredoxin 420-6 + L-Glutamate + GTP => coenzyme ferredoxin 420-7 + GDP + H+ + Phosphate in the c_msi. gamma F420 6 gamma L glutamate ligase, no gene assigned.
- coenzyme ferredoxin 420-2 (oxidized) + H+ + Isopentenyl diphosphate + NADH => Dimethylallyl diphosphate + coenzyme ferredoxin 420-2 (reduced) + NAD+ in the c_msi. isopentenyl diphosphate isomerase type3, no gene assigned.
- Dimethylallyl diphosphate + Isopentenyl diphosphate => Geranyl diphosphate + Diphosphate in the c_msi. dimethylallyltranstransferase, no gene assigned.
- Geranyl diphosphate + Isopentenyl diphosphate => Farnesyl diphosphate + Diphosphate in the c_msi. geranyltranstransferase, no gene assigned.
- Farnesyl diphosphate + Isopentenyl diphosphate => Geranylgeranyl diphosphate + Diphosphate in the c_msi. farnesyltranstransferase, no gene assigned.
- Geranylgeranyl diphosphate + Glycerol 1-phosphate => (S)-3-O-geranylgeranylglyceryl phosphate + Diphosphate in the c_msi. geranylgeranylglyceryl phosphate synthase, no gene assigned.
- coenzyme ferredoxin 420-2 (oxidized) + H+ + Isopentenyl diphosphate + NADPH => Dimethylallyl diphosphate + coenzyme ferredoxin 420-2 (reduced) + NADP+ in the c_msi. isopentenyl diphosphate isomerase type3, no gene assigned.
- ATP + L-Glutamate + Ammonium => ADP + L-Glutamine + H+ + Phosphate in the c_msi. glutamine_synthetase, no gene assigned.
- Adenosyl cobyrinate diamide + 4 ATP + 4 L-Glutamine + 4 H2O => adenosyl-cobyric acid + 4 ADP + 4 L-Glutamate + 4 H+ + 4 Phosphate in the c_msi. adenosylcobyric acid synthase glutamine hydrolysing, no gene assigned.
- adenosyl-cobyric acid + D-1-Aminopropan-2-ol O-phosphate + ATP => Adenosyl cobinamide phosphate + ADP + H+ + Phosphate in the c_msi. adenosylcobinamide phosphate synthase, no gene assigned.
- L-Glutamate + H+ => 4-Aminobutanoate + CO2 in the c_msi. Glutamate_Decarboxylase, no gene assigned.
- L-Glutamate + H2O + NAD+ => 2-Oxoglutarate + H+ + NADH + Ammonium in the c_msi. glutamate dehydrogenase NAD, no gene assigned.
- 2-Oxoglutarate + H+ + NADH <=> (S)-2-Hydroxyglutarate + NAD+ in the c_msi. S alpha hydroxyglutarate dehydrogenase, no gene assigned.
- Acetyl-CoA + 2-Oxoglutarate => CoA + H+ + trans-homoaconitate in the c_msi. alpha ketoglutarate CoA ligase, no gene assigned.
- 2-Oxoglutarate + H+ + NADPH + Ammonium => L-Glutamate + H2O + NADP+ in the c_msi. glutamate dehydrogenase NADP, no gene assigned.
- ATP + L-Glutamate + tRNA (Glu) => AMP + L-Glutamyl-tRNA(Glu) + Diphosphate in the c_msi. Glutamyl tRNA synthetase, no gene assigned.
- L-Glutamyl-tRNA(Glu) + H+ + NADPH => L-Glutamate 1-semialdehyde + NADP+ + tRNA (Glu) in the c_msi. glutamyl tRNA reductase, no gene assigned.
- L-Glutamate 1-semialdehyde => 5-Amino-4-oxopentanoate in the c_msi. glutamate 1 semialdehyde aminotransferase, no gene assigned.
- 2 5-Amino-4-oxopentanoate => H+ + 2 H2O + Porphobilinogen in the c_msi. porphobilinogen_synthase, no gene assigned.
- H2O + 4 Porphobilinogen => Hydroxymethylbilane + 4 Ammonium in the c_msi. hydroxymethylbilane_synthase, no gene assigned.
- Hydroxymethylbilane => H2O + Uroporphyrinogen III in the c_msi. uroporphyrinogen III synthase, no gene assigned.
- 2 S-Adenosyl-L-methionine + Uroporphyrinogen III => 2 S-Adenosyl-L-homocysteine + dihydrosirohydrochlorin + H+ in the c_msi. uroporphyrinogen_methyltransferase, no gene assigned.
- Adenosine + L-Homocysteine <=> S-Adenosyl-L-homocysteine + H2O in the c_msi. adenosylhomocysteinase, no gene assigned.
- tRNA containing N2-methylguanine + S-Adenosyl-L-homocysteine <=> S-Adenosyl-L-methionine + tRNA guanine in the c_msi. S Adenosyl L methionine tRNA guanine N2 methyltransferase, no gene assigned.
- S-Adenosyl-L-methionine + cobalt-precorrin 2 => S-Adenosyl-L-homocysteine + cobalt-precorrin 3 + H+ in the c_msi. precorrin 2 C20 methyltransferase, no gene assigned.
- S-Adenosyl-L-methionine + L-Histidine <=> N(pi)-Methyl-L-histidine + S-Adenosyl-L-homocysteine in the c_msi. S adenosyl L methionine L histidine N methyltransferase, no gene assigned.
- S-Adenosyl-L-methionine + cobalt-precorrin 3 => S-Adenosyl-L-homocysteine + cobalt-precorrin 4 in the c_msi. precorrin 3B C17 methyltransferase, no gene assigned.
- S-Adenosyl-L-methionine + cobalt-precorrin 4 => S-Adenosyl-L-homocysteine + cobalt-precorrin 5 + H+ in the c_msi. precorrin 4 C11 methyltransferase, no gene assigned.
- S-Adenosyl-L-methionine + cobalt-precorrin 5 + H2O => Acetaldehyde + S-Adenosyl-L-homocysteine + cobalt-precorrin 6 + H+ in the c_msi. precorrin 5 C1 methyltransferase, no gene assigned.
- Acetaldehyde + H+ + NADPH <=> Ethanol + NADP+ in the c_msi. alcohol dehydrogenase ethanol NADP, no gene assigned.
- Acetaldehyde + H2O + NAD+ => Acetate + 2 H+ + NADH in the c_msi. aldehyde dehydrogenase acetaldehyde NAD, no gene assigned.
- Acetate + L-Cysteine + H+ <=> O-Acetyl-L-serine + Hydrogen sulfide in the c_msi. cysteine synthase reversible, no gene assigned.
- Acetyl-CoA + L-Serine <=> O-Acetyl-L-serine + CoA in the c_msi. serine O acetyltransferase, no gene assigned.
- O-Acetyl-L-homoserine + Hydrogen sulfide => Acetate + H+ + L-Homocysteine in the c_msi. O acetylhomoserine thiol lyase, no gene assigned.
- L-Homocysteine + Succinate <=> Sulfide + O-Succinyl-L-homoserine in the c_msi. O4 succinyl L homoserine hydrogen sulfide, no gene assigned.
- Biotin + Hydrogen sulfide <=> Dethiobiotin + 2 Sulfur in the c_msi. biotin_synthase, no gene assigned.
- Acetaldehyde + Glycine <=> L-Threonine in the c_msi. Threonine_Aldolase, no gene assigned.
- 7-mercaptoheptanoic acid + ATP + L-Threonine => 7-mercaptoheptanoylthreonine + ADP + H+ + Phosphate in the c_msi. 7 mercaptoheptanoylthreonine synthase, no gene assigned.
- ATP + L-Threonine + tRNA(Thr) => AMP + Diphosphate + L-Threonyl-tRNA(Thr) in the c_msi. Threonyl tRNA synthetase, no gene assigned.
- 2 S-Adenosyl-L-methionine + cobalt-dihydro-precorrin 6 => 2 S-Adenosyl-L-homocysteine + CO2 + cobalt-precorrin 8 + H+ in the c_msi. precorrin 6Y C5 15 methyltransferase decarboxylating, no gene assigned.
- Cobyrinate <=> cobalt-precorrin 8 in the c_msi. precorrin 8X methylmutase, no gene assigned.
- S-Adenosyl-L-methionine + 2-(3-Carboxy-3-aminopropyl)-L-histidine => S-Adenosyl-L-homocysteine + 2-[3-Carboxy-3-(methylammonio)propyl]-L-histidine + H+ in the c_msi. diphthine_synthase, no gene assigned.
- S-Adenosyl-L-methionine + monomethylated 7,8-dihydromethanoterin => S-Adenosyl-L-homocysteine + H+ + 7,8-dihydromethanopterin in the c_msi. tetrahydromethanopterin synthesis reaction 16, no gene assigned.
- Co2+ + dihydrosirohydrochlorin => cobalt-precorrin 2 + 3 H+ in the c_msi. sirohydrochlorin_cobaltochelatase, no gene assigned.
- dihydrosirohydrochlorin + NAD+ => H+ + NADH + sirohydrochlorin in the c_msi. sirohydrochlorin dehydrogenase NAD, no gene assigned.
- Fe2+ + sirohydrochlorin => 3 H+ + Siroheme in the c_msi. sirohydrochlorin_ferrochetalase, no gene assigned.
- ATP + L-Glutamate + tRNA(Gln) => AMP + L Glutamyl tRNA Gln + Diphosphate in the c_msi. Glutamyl tRNA synthetase Gln, no gene assigned.
- ATP + L-Glutamine + L Glutamyl tRNA Gln + H2O => ADP + L-Glutaminyl-tRNA(Gln) + L-Glutamate + H+ + Phosphate in the c_msi. glutamyl tRNA Gln amidotransferase, no gene assigned.
- L-Glutamate + 3-(Imidazol-4-yl)-2-oxopropyl phosphate => 2-Oxoglutarate + L-Histidinol phosphate in the c_msi. histidinol phosphate transaminase, no gene assigned.
- Acetyl-CoA + 2-Oxoglutarate + H2O => CoA + H+ + 2-Hydroxybutane-1,2,4-tricarboxylate in the c_msi. homocitrate_synthase, no gene assigned.
- 2-Oxoglutarate + CO2 + NADPH <=> Isocitrate + NADP+ in the c_msi. isocitrate dehydrogenase NADP, no gene assigned.
- 2-Oxoglutarate + L-Isoleucine <=> (S)-3-Methyl-2-oxopentanoate + L-Glutamate in the c_msi. isoleucine_transaminase, no gene assigned.
- 2-Oxoglutarate + L-Leucine <=> 4-Methyl-2-oxopentanoate + L-Glutamate in the c_msi. leucine_transaminase, no gene assigned.
- N2-Acetyl-L-ornithine + L-Glutamate <=> N-Acetyl-L-glutamate + Ornithine in the c_msi. ornithine_transacetylase, no gene assigned.
- Carbamoyl phosphate + Ornithine <=> L-Citrulline + H+ + Phosphate in the c_msi. ornithine_carbamoyltransferase, no gene assigned.
- Ornithine => Ammonium + L-Proline in the c_msi. ornithine_cyclodeaminase, no gene assigned.
- ATP + L-Proline + tRNA(Pro) => AMP + Diphosphate + L-Prolyl-tRNA(Pro) in the c_msi. Prolyl tRNA synthetase, no gene assigned.
- N-Succinyl-L-glutamate + H2O <=> L-Glutamate + Succinate in the c_msi. N succinyl L glutamate amidohydrolase, no gene assigned.
- ADP + 2-(Formamido)-N1-(5-phospho-D-ribosyl)acetamidine + L-Glutamate + Phosphate <=> ATP + N2-Formyl-N1-(5-phospho-D-ribosyl)glycinamide + L-Glutamine + H2O in the c_msi. 5 Phosphoribosylformylglycinamide L glutamine amido ligase, no gene assigned.
- ATP + N2-Formyl-N1-(5-phospho-D-ribosyl)glycinamide + L-Glutamine + H2O => ADP + 2-(Formamido)-N1-(5-phospho-D-ribosyl)acetamidine + L-Glutamate + H+ + Phosphate in the c_msi. phosphoribosylformylglycinamidine_synthase, no gene assigned.
- ATP + 2-(Formamido)-N1-(5-phospho-D-ribosyl)acetamidine => ADP + 5-amino-1-(5-phospho-D-ribosyl)imidazole + 2 H+ + Phosphate in the c_msi. phosphoribosylaminoimidazole_synthase, no gene assigned.
- 5-amino-1-(5-phospho-D-ribosyl)imidazole + 2 H+ => 4-Amino-5-hydroxymethyl-2-methylpyrimidine + Glycolaldehyde + Phosphate in the c_msi. 4 amino 5 hydroxymethyl 2 methylpyrimidine synthetase, no gene assigned.
- 4-Amino-5-hydroxymethyl-2-methylpyrimidine + ATP => 4-Amino-2-methyl-5-phosphomethylpyrimidine + ADP + H+ in the c_msi. hydroxymethylpyrimidine kinase ATP, no gene assigned.
- 4-Amino-2-methyl-5-phosphomethylpyrimidine + ATP => 2-Methyl-4-amino-5-hydroxymethylpyrimidine diphosphate + ADP in the c_msi. phosphomethylpyrimidine_kinase, no gene assigned.
- 2-Methyl-4-amino-5-hydroxymethylpyrimidine diphosphate + 4-Methyl-5-(2-phosphoethyl)-thiazole + H+ => Diphosphate + Thiamin monophosphate in the c_msi. thiamine phosphate diphosphorylase, no gene assigned.
- ADP + Thiamine diphosphate <=> ATP + Thiamin monophosphate in the c_msi. thiamine phosphate kinase, no gene assigned.
- 5-amino-1-(5-phospho-D-ribosyl)imidazole + ATP + Bicarbonate => 5-phosphoribosyl-5-carboxyaminoimidazole + ADP + H+ + Phosphate in the c_msi. phosphoribosylaminoimidazole_carboxylase, no gene assigned.
- 5-amino-1-(5-phospho-D-ribosyl)imidazole-4-carboxylate <=> 5-phosphoribosyl-5-carboxyaminoimidazole in the c_msi. phosphoribosylaminoimidazole carboxylase mutase rxn, no gene assigned.
- 2-Oxoglutarate + L-Tryptophan <=> L-Glutamate + Indolepyruvate in the c_msi. tryptophan_transaminase, no gene assigned.
- 2-Oxoglutarate + L-Tyrosine <=> 3-(4-Hydroxyphenyl)pyruvate + L-Glutamate in the c_msi. tyrosine_transaminase, no gene assigned.
- 3-(4-Hydroxyphenyl)pyruvate + 4-(1-D-Ribitylamino)-5-aminouracil + H2O + 2 NADP+ => 7,8-didemethyl-8-hydroxy-5-deazariboflavin + 2 H+ + 2 NADPH + Ammonium + Oxalate in the c_msi. 7 8 didemethyl 8 hydroxy 5 deazariboflavin synthetase, no gene assigned.
- 7,8-didemethyl-8-hydroxy-5-deazariboflavin + lactyl-(2)-diphospho-(5')-guanosine => coenzyme ferredoxin 420-0 + GMP + H+ in the c_msi. LPPG Fo 2 phospho L lactate transferase, no gene assigned.
- 2-Oxoglutarate + L-Valine <=> 3-Methyl-2-oxobutanoate + L-Glutamate in the c_msi. valine_transaminase, no gene assigned.
- ATP + L-Glutamate + 5,6,7,8-tetrahydromethanopterin => ADP + H+ + tetrahydrosarcinapterin + Phosphate in the c_msi. tetrahydromethanopterin glutamate lyase (ATP), no gene assigned.
- formylmethanofuran_b + H+ + tetrahydrosarcinapterin <=> formyltetrahydrosarcinapterin + methanofuran_b in the c_msi. formylmethanofuran H4SPT N formyltransferase b, no gene assigned.
- H2O + methenyl-tetrahydrosarcinapterin <=> formyltetrahydrosarcinapterin + H+ in the c_msi. Methenyl H4SPt cyclohydrolase, no gene assigned.
- methanofuran_b + Formate <=> formylmethanofuran_b + H2O in the c_msi. Formylmethanofuran acceptor oxidoreductase, no gene assigned.
- coenzyme m + N5-methyl-tetrahydrosarcinapterin + 1.7 Sodium <=> tetrahydrosarcinapterin + methylcoenzyme m + 1.7 Sodium in the c_msi. Methyl H4SPT coenzyme M methyltransferase, no gene assigned.
- coenzyme b + methylcoenzyme m => Methane + heterodisulfide in the c_msi. Methyl coenzyme M reductase, no gene assigned.
- 1.8 H+ + heterodisulfide + methanophenazine (reduced) => coenzyme b + coenzyme m + 1.8 H + methanophenazine (oxidized) in the c_msi. Heterodisulphide_reductase, no gene assigned.
- coenzyme m + Methanol => H2O + methylcoenzyme m in the c_msi. Methanol coenzyme M methyltransferase, no gene assigned.
- 5,6,7,8-tetrahydromethanopterin + methylcoenzyme m <=> 5-Methyl-5,6,7,8-tetrahydromethanopterin + coenzyme m in the c_msi. 5 Methyl 5 6 7 8 tetrahydromethanopterin 2 mercaptoethanesulfonate, no gene assigned.
- coenzyme m + Dimethyl sulfide => Methanethiol + methylcoenzyme m in the c_msi. Methylthiol coenzyme M methyltransferase, no gene assigned.
- 2-sulfoacetaldehyde <=> coenzyme m in the c_msi. SRXN, no gene assigned.
- L-Glutamate + GTP + 5,6,7,8-tetrahydromethanopterin => GDP + H+ + tetrahydrosarcinapterin + Phosphate in the c_msi. tetrahydromethanopterin glutamate lyase (GTP), no gene assigned.
- 3-Methyl-2-oxobutanoate + Acetyl-CoA + H2O => 3-Carboxy-3-hydroxy-4-methylpentanoate + CoA + H+ in the c_msi. 2 isopropylmalate synthase, no gene assigned.
- 2-Isopropylmaleate + H2O <=> 3-Carboxy-3-hydroxy-4-methylpentanoate in the c_msi. 2 isopropylmalate hydratase, no gene assigned.
- chorismate + L-Glutamine => Anthranilate + L-Glutamate + H+ + Pyruvate in the c_msi. anthranilate_synthase, no gene assigned.
- Anthranilate + 5-Phospho-alpha-D-ribose 1-diphosphate => Diphosphate + N-(5-Phospho-D-ribosyl)anthranilate in the c_msi. anthranilate_phosphoribosyltransferase, no gene assigned.
- 2-Oxobutanoate + H+ + Pyruvate => (S)-2-Aceto-2-hydroxybutanoate + CO2 in the c_msi. 2 aceto 2 hydroxybutanoate synthase, no gene assigned.
- (S)-2-Aceto-2-hydroxybutanoate + H+ + NADPH <=> (R)-2,3-Dihydroxy-3-methylpentanoate + NADP+ in the c_msi. ketol acid reductoisomerase 2 Acetolactate, no gene assigned.
- (R)-2,3-Dihydroxy-3-methylpentanoate => (S)-3-Methyl-2-oxopentanoate + H2O in the c_msi. Dihydroxy acid dehydratase 2 3 dihydroxy 3 methylpentanoate, no gene assigned.
- H+ + 2 Pyruvate => (S)-2-Acetolactate + CO2 in the c_msi. acetolactate_synthase, no gene assigned.
- (S)-2-Acetolactate + H+ + NADPH <=> (R)-2,3-Dihydroxy-3-methylbutanoate + NADP+ in the c_msi. ketol acid reductoisomerase 2 3 dihydroxy 3 methylbutanoate, no gene assigned.
- (R)-2,3-Dihydroxy-3-methylbutanoate => 3-Methyl-2-oxobutanoate + H2O in the c_msi. dihydroxy acid dehydratase 2 3 dihydroxy 3 methylbutanoate, no gene assigned.
- L-Aspartate 4-semialdehyde + Pyruvate => 2,3-Dihydrodipicolinate + H+ + 2 H2O in the c_msi. dihydrodipicolinate_synthase, no gene assigned.
- 2,3-Dihydrodipicolinate + H+ + NADPH => NADP+ + 2,3,4,5-Tetrahydrodipicolinate in the c_msi. dihydrodipicolinate reductase NADPH, no gene assigned.
- Methylglyoxal + H2O + NAD+ <=> H+ + NADH + Pyruvate in the c_msi. Pyruvaldehyde NAD oxidoreductase;, no gene assigned.
- 2-Hydroxyethylenedicarboxylate <=> CO2 + Pyruvate in the c_msi. L serine ammonia lyase, no gene assigned.
- NADH + Pyruvate <=> (R)-Lactate + NAD+ in the c_msi. R 2 Hydroxy acid acceptor 2 oxidoreductase, no gene assigned.
- 2-oxoheptanedioic acid <=> Pyruvate + Succinic semialdehyde in the c_msi. 4 hydroxy 2 oxo heptandioate succinate semialdehyde lyase, no gene assigned.
- H2O + NAD+ + Succinic semialdehyde => 2 H+ + NADH + Succinate in the c_msi. succinate semialdehyde dehydrogenase NAD, no gene assigned.
- H2O + NADP+ + Succinic semialdehyde => 2 H+ + NADPH + Succinate in the c_msi. succinate semialdehyde dehydrogenase NADP, no gene assigned.
- L-Aspartate + ATP + L-Glutamine + H2O => AMP + L-Asparagine + L-Glutamate + H+ + Diphosphate in the c_msi. asparagine synthase glutamine hydrolysing, no gene assigned.
- L-Asparagine + H2O => L-Aspartate + Ammonium in the c_msi. L_asparaginase, no gene assigned.
- L-Aspartate + GTP + IMP => N6-(1,2-Dicarboxyethyl)-AMP + GDP + 2 H+ + Phosphate in the c_msi. adenylosuccinate_synthase, no gene assigned.
- N6-(1,2-Dicarboxyethyl)-AMP => AMP + Fumarate in the c_msi. adenylosuccinate_lyase, no gene assigned.
- L-Aspartate + H+ => beta-Alanine + CO2 in the c_msi. aspartate 1 decarboxylase, no gene assigned.
- beta-Alanine + ATP + (R)-Pantoate => AMP + H+ + (R)-Pantothenate + Diphosphate in the c_msi. pantothenate_synthase, no gene assigned.
- ATP + (R)-Pantothenate => D-4'-Phosphopantothenate + ADP + H+ in the c_msi. pantothenate_kinase, no gene assigned.
- D-4'-Phosphopantothenate + CTP + L-Cysteine => N-((R)-4-Phosphopantothenoyl)-L-cysteine + CMP + H+ + Diphosphate in the c_msi. phosphopantothenate cysteine ligase, no gene assigned.
- N-((R)-4-Phosphopantothenoyl)-L-cysteine + H+ => CO2 + Pantetheine 4'-phosphate in the c_msi. phosphopantothenoylcysteine_decarboxylase, no gene assigned.
- ATP + H+ + Pantetheine 4'-phosphate => Dephospho-CoA + Diphosphate in the c_msi. pantetheine phosphate adenylyltransferase, no gene assigned.
- ATP + Dephospho-CoA => ADP + CoA + H+ in the c_msi. dephospho CoA kinase, no gene assigned.
- L-Aspartate + Carbamoyl phosphate => N-Carbamoyl-L-aspartate + H+ + Phosphate in the c_msi. aspartate_carbamoyltransferase, no gene assigned.
- L-Aspartate + ATP => 4-Phospho-L-aspartate + ADP in the c_msi. aspartate kinase irreversible, no gene assigned.
- 4-Phospho-L-aspartate + H+ + NADPH => L-Aspartate 4-semialdehyde + NADP+ + Phosphate in the c_msi. aspartate semialdehyde dehydrogenase irreversible, no gene assigned.
- L-Aspartate 4-semialdehyde + 6-deoxy-5-ketomannitol 1-phosphate => 3,7-dideoxy-D-threo-hepto-2-amino-6-ulosonate + Glyceraldehyde 3-phosphate in the c_msi. 6 deoxy 5 ketomannitol 1 phosphate L aspartate semialdehyde ligase, no gene assigned.
- 3,7-dideoxy-D-threo-hepto-2-amino-6-ulosonate + H2O + NAD+ => 3,7-dideoxy-D-threo-hepto-2,6-diulosonate + H+ + NADH + Ammonium in the c_msi. 3 7 dideoxy D threo hepto 2 6 diulosonate synthase, no gene assigned.
- 3,7-dideoxy-D-threo-hepto-2,6-diulosonate => 3-Dehydroquinate in the c_msi. 3 dehydroquinate synthase, no gene assigned.
- 3-Dehydroquinate <=> 3-Dehydroshikimate + H2O in the c_msi. 3 dehydroquinate dehydratase, no gene assigned.
- 3,4-Dihydroxybenzoate + H2O <=> 3-Dehydroshikimate in the c_msi. 3 Dehydroshikimate hydro lyase, no gene assigned.
- 3-Dehydroshikimate + H+ + NADPH <=> NADP+ + Shikimate in the c_msi. shikimate_dehydrogenase, no gene assigned.
- ATP + Shikimate => ADP + H+ + Shikimate 5-phosphate in the c_msi. shikimate_kinase, no gene assigned.
- 5-O-(1-Carboxyvinyl)-3-phosphoshikimate + Phosphate <=> Phosphoenolpyruvate + Shikimate 5-phosphate in the c_msi. 3 phosphoshikimate 1 carboxyvinyltransferase, no gene assigned.
- N-Acetyl-D-mannosamine + H2O + Phosphoenolpyruvate <=> N-Acetylneuraminate + Phosphate in the c_msi. phosphoenolpyruvate N acetyl D mannosamine, no gene assigned.
- CMP-N-acetylneuraminate + Diphosphate <=> N-Acetylneuraminate + CTP in the c_msi. CTP N acetylneuraminate cytidylyltransferase, no gene assigned.
- ADP + CTP <=> ATP + CDP in the c_msi. nucleoside diphosphate kinase ATP CDP, no gene assigned.
- ADP + CDP <=> ATP + CMP in the c_msi. cytidylate kinase CMP, no gene assigned.
- CTP + H2O => CDP + H+ + Phosphate in the c_msi. nucleoside triphosphatase CTP, no gene assigned.
- CTP + Reduced thioredoxin => dCTP + H2O + Oxidized thioredoxin in the c_msi. ribonucleoside triphosphate reductase CTP, no gene assigned.
- dCTP + H+ + H2O => dUTP + Ammonium in the c_msi. dCTP_deaminase, no gene assigned.
- ADP + dUTP <=> ATP + dUDP in the c_msi. nucleoside diphosphate kinase ATP dUDP, no gene assigned.
- ADP + dUDP <=> ATP + dUMP in the c_msi. uridylate kinase dUMP, no gene assigned.
- dUMP + 5,10-Methylenetetrahydrofolate => 7,8-Dihydrofolate + dTMP in the c_msi. thymidylate_synthase, no gene assigned.
- dUTP + H2O => dUDP + H+ + Phosphate in the c_msi. nucleoside triphosphatase dUTP, no gene assigned.
- ADP + dCTP <=> ATP + dCDP in the c_msi. nucleoside diphosphate kinase ATP dCDP, no gene assigned.
- ADP + dCDP <=> ATP + dCMP in the c_msi. cytidylate kinase dCMP, no gene assigned.
- dCTP + H2O => dCDP + H+ + Phosphate in the c_msi. nucleoside triphosphatase dCTP, no gene assigned.
- H+ + NADPH + Oxidized thioredoxin => NADP+ + Reduced thioredoxin in the c_msi. thioredoxin reductase NADPH, no gene assigned.
- ATP + Reduced thioredoxin => dATP + H2O + Oxidized thioredoxin in the c_msi. ribonucleoside triphosphate reductase ATP, no gene assigned.
- ADP + dATP <=> ATP + dADP in the c_msi. nucleoside diphosphate kinase ATP dADP, no gene assigned.
- dATP + H2O => dADP + H+ + Phosphate in the c_msi. nucleoside triphosphatase dATP, no gene assigned.
- GTP + Reduced thioredoxin => dGTP + H2O + Oxidized thioredoxin in the c_msi. ribonucleoside triphosphate reductase GTP, no gene assigned.
- ADP + dGTP <=> ATP + dGDP in the c_msi. nucleoside diphosphate kinase ATP dGDP, no gene assigned.
- dGTP + H2O => dGDP + H+ + Phosphate in the c_msi. nucleoside triphosphatase dGTP, no gene assigned.
- Reduced thioredoxin + UTP => dUTP + H2O + Oxidized thioredoxin in the c_msi. ribonucleoside triphosphate reductase UTP, no gene assigned.
- L-Aspartate 4-semialdehyde + H+ + NADPH <=> L-Homoserine + NADP+ in the c_msi. homoserine dehydrogenase NADPH, no gene assigned.
- Acetyl-CoA + L-Homoserine <=> O-Acetyl-L-homoserine + CoA in the c_msi. homoserine O trans acetylase, no gene assigned.
- L-Aspartate + ATP + tRNA(Asp) => AMP + L-Aspartyl-tRNA(Asp) + Diphosphate in the c_msi. Aspartyl tRNA synthetase, no gene assigned.
- 5-amino-1-(5-phospho-D-ribosyl)imidazole-4-carboxylate + L-Aspartate + ATP <=> (S)-2-[5-Amino-1-(5-phospho-D-ribosyl)imidazole-4-carboxamido]succinate + ADP + H+ + Phosphate in the c_msi. phosphoribosylaminoimidazolesuccinocarboxamide_synthase, no gene assigned.
- (S)-2-[5-Amino-1-(5-phospho-D-ribosyl)imidazole-4-carboxamido]succinate => 5-Amino-1-(5-Phospho-D-ribosyl)imidazole-4-carboxamide + Fumarate in the c_msi. adenylosuccinate_lyase, no gene assigned.
- 5-Amino-1-(5-Phospho-D-ribosyl)imidazole-4-carboxamide + ATP + Formate => ADP + 5-Formamido-1-(5-phospho-D-ribosyl)imidazole-4-carboxamide + Phosphate in the c_msi. 5 formaminoimidazole 4 carboxamide 1 beta D ribofuranosyl, no gene assigned.
- 2 ATP + CO2 + L-Glutamine + H2O => 2 ADP + Carbamoyl phosphate + L-Glutamate + 2 H+ + Phosphate in the c_msi. carbamoyl phosphate synthase glutamine hydrolysing, no gene assigned.